Organism: Bos taurus
Category: Metabolite Pathway / Metabolic
Propagated by homology from SMP0016620

Steps:
1. NADH + Dihydroxyacetone phosphate + Hydrogen Ion => NAD + Glycerol 3-phosphate; enzyme: Glycerol-3-phosphate dehydrogenase [NAD(+)], cytoplasmic (GPD1)
2. Tetradecanoyl-CoA + Glycerol 3-phosphate => Coenzyme A + LPA(14:0/0:0); enzyme: Dihydroxyacetone phosphate acyltransferase (GNPAT)
3. Transport: LPA(14:0/0:0) [Mitochondrial Outer Membrane] => LPA(14:0/0:0) [Endoplasmic Reticulum Membrane]
4. Linoleoyl-CoA + LPA(14:0/0:0) => Coenzyme A + PA(14:0/18:2(9Z,12Z)); enzyme: 1-acyl-sn-glycerol-3-phosphate acyltransferase alpha (AGPAT1)
5. Water + PA(14:0/18:2(9Z,12Z)) => DG(14:0/18:2(9Z,12Z)/0:0) + Phosphate; enzyme: Lipin 1 (LPIN1)
6. alpha-Linolenoyl-CoA + DG(14:0/18:2(9Z,12Z)/0:0) => Coenzyme A + TG(14:0/18:2(9Z,12Z)/18:3(9Z,12Z,15Z)); enzyme: Diacylglycerol O-acyltransferase 1 (DGAT1)

Linked pathways:
Glycolysis via Dihydroxyacetone phosphate

Proteins:
Glycerol-3-phosphate dehydrogenase [NAD(+)], cytoplasmic (GPD1, Q5EA88); Dihydroxyacetone phosphate acyltransferase (GNPAT, A4IF87); Lipin 1 (LPIN1, E1BPE8); Diacylglycerol O-acyltransferase 1 (DGAT1, Q8MK44); 1-acyl-sn-glycerol-3-phosphate acyltransferase alpha (AGPAT1, Q95JH2)

Metabolites:
Coenzyme A; DG(14:0/18:2(9Z,12Z)/0:0); Dihydroxyacetone phosphate; Glycerol 3-phosphate; Hydrogen Ion; LPA(14:0/0:0); Linoleoyl-CoA; NAD; NADH; PA(14:0/18:2(9Z,12Z)); Phosphate; TG(14:0/18:2(9Z,12Z)/18:3(9Z,12Z,15Z)); Tetradecanoyl-CoA; Water; alpha-Linolenoyl-CoA

Summary:
A triglyceride (TG, triacylglycerol, TAG, or triacylglyceride) is an ester derived from glycerol and three fatty acids. Triglycerides are the main constituents of body fat in humans and other animals, as well as vegetable fat. They are also present in the blood to enable the bidirectional transference of adipose fat and blood glucose from the liver, and are a major component of human skin oils (Wikipedia). De novo biosynthesis of triglycerides is also known as the phosphatidic acid pathway, and it is mainly associated with the liver and adipose tissue. All membrane-localized enzymes are coloured dark green in the image. First, dihydroxyacetone phosphate (or glycerone phosphate) from glycolysis is used by the cytosolic enzyme glycerol-3-phosphate dehydrogenase [NAD(+)] to synthesize sn-glycerol 3-phosphate. Second, the mitochondrial outer membrane enzyme glycerol-3-phosphate acyltransferase esterifies an acyl-group to the sn-1 position of sn-glycerol 3-phosphate to form 1-acyl-sn-glycerol 3-phosphate (lysophosphatidic acid or LPA). The next three steps are localized to the endoplasmic reticulum membrane. The enzyme 1-acyl-sn-glycerol-3-phosphate acyltransferase converts LPA into phosphatidic acid (1,2-diacyl-sn-glycerol 3-phosphate) by esterifying an acyl-group to the sn-2 position of the glycerol backbone. Next, magnesium-dependent phosphatidate phosphatase catalyzes the conversion of phosphatidic acid into diacylglycerol. Last, the enzyme diacylglycerol O-acyltransferase synthesizes triacylglycerol from diacylglycerol and a fatty acyl-CoA.

References:
PMID 8944226, PMID 16305752, PMID 11860120, PMID 19393038, PMID 11827942, PMID 12077321

Pathway: De Novo Triacylglycerol Biosynthesis TG(14:0/18:2(9Z,12Z)/18:3(9Z,12Z,15Z)) (SMP0072858, PW073874)